One subsystem of Path2Models BMID000000141191, a genome-scale metabolic model of Acidaminococcus fermentans (strain ATCC 25085 / DSM 20731 / VR4): 1 reaction and 2 genes.
The model assigns no subsystems; reactions are grouped by the KEGG pathway of their KEGG reaction, so a group may be only a fragment of its pathway. Arrows are two-way because the pipeline did not curate directions.

reaction | equation | compartment | EC | gene rule | PMID
(5-Glutamyl)-peptide:amino-acid 5-glutamyltransferase | H(+) + an L-amino acid + leukotriene C4 ⇌ 5-L-glutamyl amino acid + leukotriene D4 | intracellular | 2.3.2.2 | ACFER_RS10445 [Acfer_2041] or MetaCyc_GHUL_2120_MONOMER | -

Subsystem: Arachidonic acid metabolism